Peptidoglycan biosynthesis in Lachnospira eligens
Subsystem of Eubacterium_eligens (ChildrenGutMicrobialGEMs), a genome-scale metabolic model of Lachnospira eligens. It holds 6 reactions.

1. Undecaprenyl-diphosphate phosphohydrolase (rxn03901), EC 3.6.1.27
   H2O + Bactoprenyl diphosphate -> H+ + Phosphate + Undecaprenylphosphate  (cyrosol)

2. UDPMurAc(oyl-L-Ala-D-gamma-Glu-L-Lys-D-Ala-D-Ala):undecaprenyl- (rxn03904), EC 2.7.8.13
   Undecaprenylphosphate + UDP-N-acetylmuramoyl-L-alanyl-D-glutamyl-6-carboxy-L-lysyl-D-alanyl- D-alanine <-> UMP + Undecaprenyl-diphospho-N-acetylmuramoyl-L-alanyl-D-glutamyl-meso-2-6-diaminopimeloyl-D-alanyl-D-alanine  (cyrosol)

3. UDPMurAc(oyl-L-Ala-D-gamma-Glu-L-Lys-D-Ala-D-Ala):undecaprenyl- (rxn03903), EC 2.7.8.13
   Undecaprenylphosphate + UDPMurAc(oyl-L-Ala-D-gamma-Glu-L-Lys-D-Ala-D-Ala) <-> UMP + MurAc(oyl-L-Ala-D-gamma-Glu-L-Lys-D-Ala-D-Ala)-diphospho- undecaprenol  (cyrosol)

4. UDP-N-acetylglucosamine-N-acetylmuramyl-(pentapeptide)pyrophosphoryl-undecaprenol N-acetylglucosamine transferase (rxn03933), EC 2.4.1.227
   UDP-N-acetylglucosamine + MurAc(oyl-L-Ala-D-gamma-Glu-L-Lys-D-Ala-D-Ala)-diphospho- undecaprenol <-> Undecaprenyl-diphospho-N-acetylmuramoyl-(N-acetylglucosamine)-L-alanyl-gamma-D-glutamyl-L-lysyl-D-alanyl-D-alanine + UDP  (cyrosol)

5. Undecaprenyl-diphospho-N-acetylmuramoyl-(N-acetylglucosamine)- (rxn03407), EC 6.3.1.2
   ATP + NH3 + Undecaprenyl-diphospho-N-acetylmuramoyl-(N-acetylglucosamine)-L-alanyl-gamma-D-glutamyl-L-lysyl-D-alanyl-D-alanine -> H+ + ADP + Phosphate + Undecaprenyl-diphospho-N-acetylmuramoyl-(N-acetylglucosamine)-L-alanyl-D-isoglutaminyl-L-lysyl-D-alanyl-D-alanine  (cyrosol)

6. UDP-N-acetylglucosamine-N-acetylmuramyl-(pentapeptide)pyrophosphoryl-undecaprenol N-acetylglucosamine transferase (rxn03408), EC 2.4.1.227
   UDP-N-acetylglucosamine + Undecaprenyl-diphospho-N-acetylmuramoyl-L-alanyl-D-glutamyl-meso-2-6-diaminopimeloyl-D-alanyl-D-alanine <-> Undecaprenyl-diphospho-N-acetylmuramoyl--N-acetylglucosamine-L-ala-D-glu-meso-2-6-diaminopimeloyl-D-ala-D-ala + UDP  (cyrosol)